One subsystem of AGORA2 Staphylococcus epidermidis NIHLM001, a genome-scale metabolic model of Staphylococcus epidermidis NIHLM001, version 2.01: 4 reactions and 1 gene.

- CMP-N-acetyl-beta-neuraminate(2-) + ganglioside GM1 <-> CMP + GD1b + H+ in the cytosol. GD1b synthase, encoded by HMPREF9975_RS10420.
- N-Acetyl-D-galactosaminyl-1,4-beta-N-acetylneuraminyl-2,3-alpha-D- galactosyl-1,4-beta-D-glucosylceramide + CMP-N-acetyl-beta-neuraminate(2-) <-> CMP + GD2 + H+ in the cytosol. GD2 synthase, encoded by HMPREF9975_RS10420.
- CMP-N-acetyl-beta-neuraminate(2-) + GT1a <-> CMP + GQ1 + H+ in the cytosol. GQ1 synthase, encoded by HMPREF9975_RS10420.
- CMP-N-acetyl-beta-neuraminate(2-) + N-acetylneuraminosyl-D-galactosyl-N-acetyl-D-galactosaminyl-(N-acetylneuraminosyl)-D-galactosyl-D-glucosylceramide dianion <-> CMP + GT1b + H+ in the cytosol. GT1b synthase, encoded by HMPREF9975_RS10420.

Subsystem: O-glycan degradation